Cardiolipin Biosynthesis CL(10:0/12:0/i-17:0/a-25:0) (SMP0598728)

Organism: Rattus norvegicus
Category: Metabolite Pathway / Metabolic
Propagated by homology from SMP0176894

Description
Cardiolipin (CL) is an important component of the inner mitochondrial membrane where it constitutes about 20% of the total lipid composition. It is essential for the optimal function of numerous enzymes that are involved in mitochondrial energy metabolism (Wikipedia). Cardiolipin biosynthesis occurs mainly in the mitochondria, but there also exists an alternative synthesis route for CDP-diacylglycerol that takes place in the endoplasmic reticulum. This second route may supplement this pathway. All membrane-localized enzymes are coloured dark green in the image. First, dihydroxyacetone phosphate (or glycerone phosphate) from glycolysis is used by the cytosolic enzyme glycerol-3-phosphate dehydrogenase [NAD(+)] to synthesize sn-glycerol 3-phosphate. Second, the mitochondrial outer membrane enzyme glycerol-3-phosphate acyltransferase esterifies an acyl-group to the sn-1 position of sn-glycerol 3-phosphate to form 1-acyl-sn-glycerol 3-phosphate (lysophosphatidic acid or LPA). Third, the enzyme 1-acyl-sn-glycerol-3-phosphate acyltransferase converts LPA into phosphatidic acid (PA or 1,2-diacyl-sn-glycerol 3-phosphate) by esterifying an acyl-group to the sn-2 position of the glycerol backbone. PA is then transferred to the inner mitochondrial membrane to continue cardiolipin synthesis. Fourth, magnesium-dependent phosphatidate cytidylyltransferase catalyzes the conversion of PA into CDP-diacylglycerol. Fifth, CDP-diacylglycerol--glycerol-3-phosphate 3-phosphatidyltransferase synthesizes phosphatidylglycerophosphate (PGP). Sixth, phosphatidylglycerophosphatase and protein-tyrosine phosphatase dephosphorylates PGP to form phosphatidylglycerol (PG). Last, cardiolipin synthase catalyzes the synthesis of cardiolipin by transferring a phosphatidyl group from a second CDP-diacylglycerol to PG. It requires a divalent metal cation cofactor.

References
PMID 15057822, PMID 22673903, PMID 15489334, PMID 15632090